One subsystem of AGORA2 Streptococcus pneumoniae SP19 BS75, a genome-scale metabolic model of Streptococcus pneumoniae SP19 BS75, version 2.01: 157 reactions and 109 genes.

1. Demand for ATP, Cytosolic
   ATP + H2O -> ADP + H+ + phosphate  (cytosol)

2. DNA replication
   -> DNA replication  (cytosol)
   Genes: CGSSP19BS75_RS13615 and CGSSP19BS75_RS14250 and CGSSP19BS75_RS23515 and CGSSP19BS75_RS20580 and unknown gene and CGSSP19BS75_RS18835 and CGSSP19BS75_RS20790 and unknown gene and CGSSP19BS75_RS17510 and CGSSP19BS75_RS13980 and unknown gene and CGSSP19BS75_RS22690 and CGSSP19BS75_RS17375 and CGSSP19BS75_RS22710 and CGSSP19BS75_RS14470 and unknown gene and CGSSP19BS75_RS12770 and CGSSP19BS75_RS23970 and CGSSP19BS75_RS14050 and CGSSP19BS75_RS14060 and CGSSP19BS75_RS23975 and CGSSP19BS75_RS16790 and (CGSSP19BS75_RS13820 or CGSSP19BS75_RS13825)

3. Protein biosynthesis
   -> Protein biosynthesis  (cytosol)
   Genes: CGSSP19BS75_RS16335 and CGSSP19BS75_RS16250 and CGSSP19BS75_RS16215 and CGSSP19BS75_RS16225 and CGSSP19BS75_RS15255 and CGSSP19BS75_RS18845 and CGSSP19BS75_RS16280 and CGSSP19BS75_RS18520 and CGSSP19BS75_RS15080 and CGSSP19BS75_RS20370 and CGSSP19BS75_RS17380 and CGSSP19BS75_RS16515 and CGSSP19BS75_RS18840 and CGSSP19BS75_RS16265 and CGSSP19BS75_RS17995 and CGSSP19BS75_RS14420 and CGSSP19BS75_RS19610 and CGSSP19BS75_RS15295 and CGSSP19BS75_RS16520 and CGSSP19BS75_RS16340 and CGSSP19BS75_RS16290 and CGSSP19BS75_RS20375 and CGSSP19BS75_RS15660 and CGSSP19BS75_RS19435 and CGSSP19BS75_RS14140 and CGSSP19BS75_RS16305 and CGSSP19BS75_RS22420 and CGSSP19BS75_RS14345 and CGSSP19BS75_RS16445 and CGSSP19BS75_RS18130 and CGSSP19BS75_RS19535 and CGSSP19BS75_RS21595 and (CGSSP19BS75_RS19710 or CGSSP19BS75_RS13415 or CGSSP19BS75_RS19015) and CGSSP19BS75_RS18285 and CGSSP19BS75_RS13475 and CGSSP19BS75_RS15305 and CGSSP19BS75_RS16315 and CGSSP19BS75_RS22490 and CGSSP19BS75_RS14715 and CGSSP19BS75_RS19390 and CGSSP19BS75_RS13480 and CGSSP19BS75_RS16300 and CGSSP19BS75_RS16255 and CGSSP19BS75_RS22735 and CGSSP19BS75_RS16270 and CGSSP19BS75_RS23925 and CGSSP19BS75_RS16230 and CGSSP19BS75_RS18830 and CGSSP19BS75_RS16285 and CGSSP19BS75_RS17930 and CGSSP19BS75_RS16235 and CGSSP19BS75_RS16640 and CGSSP19BS75_RS19705 and CGSSP19BS75_RS20960 and CGSSP19BS75_RS16240 and CGSSP19BS75_RS20990 and CGSSP19BS75_RS20265 and CGSSP19BS75_RS16295 and CGSSP19BS75_RS17950 and CGSSP19BS75_RS17770 and CGSSP19BS75_RS16310 and unknown gene and CGSSP19BS75_RS18515 and CGSSP19BS75_RS16245 and CGSSP19BS75_RS16355 and CGSSP19BS75_RS16220 and CGSSP19BS75_RS18000 and CGSSP19BS75_RS16345 and CGSSP19BS75_RS20395 and CGSSP19BS75_RS16275 and CGSSP19BS75_RS16635 and CGSSP19BS75_RS20365 and CGSSP19BS75_RS21120 and CGSSP19BS75_RS22745 and CGSSP19BS75_RS19645 and CGSSP19BS75_RS22550 and CGSSP19BS75_RS16260

4. RNA transcription
   -> RNA transcription  (cytosol)
   Genes: unknown gene and CGSSP19BS75_RS20715 and CGSSP19BS75_RS18920 and CGSSP19BS75_RS14400 and CGSSP19BS75_RS20615 and CGSSP19BS75_RS16350 and CGSSP19BS75_RS21670 and unknown gene and CGSSP19BS75_RS23520 and CGSSP19BS75_RS21275 and CGSSP19BS75_RS19170 and CGSSP19BS75_RS21280 and CGSSP19BS75_RS20610

Boundary reactions, cytosol, leaves the system: 5-deoxyribose; 5-Methylthio-D-ribose; Hydroquinone; Sodium; L-homocysteine; Ubiquinol-8; teichuronic acid (GlcA + GalNac, 45 repeating unit).

Boundary reactions, cytosol, both ways: 4,5-dihydroxy-2,3-pentanedione; Produced biomass; Peptidoglycan polymer (n-1 subunits).

Boundary reactions, extracellular space, both ways: meso-2,6-Diaminoheptanedioate; 4-Aminobenzoate; 4-Amino-5-hydroxymethyl-2-methylpyrimidine; 7-Aminoclonazepam; Tyr-194 of apo-glycogenin protein (primer for glycogen synthesis); Acetate; Acetaldehyde; N-acetyl-D-glucosamine; N-acetylneuraminate; Adenine; Adenosylcobalamin; L-alanine; L-alanyl-L-aspartate; L-alanyl-L-glutamine; L-alanyl-L-glutamate; L-alanylglycine; L-alanyl-L-histidine; L-alanyl-L-leucine; L-alanyl-L-threonine; 7-Amino Nitrozepam; L-arabinose; Arbutin; L-arginine; L-asparagine; L-aspartate; Biotin; calcium(2+); Cadmium; cellobiose; L-cysteinylglycine; Chloramphenicol; Chloride; Carbon dioxide; Co2+; Cu2+; L-cysteine; Clonazepam; Gemcitabine; 2,2-Difluorodeoxyuridine; Ethanol; formaldehyde; Fe2+; Fe3+; Folate; Formate; D-Fructose; D-Galactose; galactitol; D-Glucosamine; D-glucose; D-glucuronate; L-glutamine; L-glutamate; Glycine; Glycyl-L-asparagine; Glycyl-L-aspartate; glycine betaine; Glycerol; Gly-Cys; Glycyl-L-glutamine; Glycyl-L-glutamate; glycogen, structure 2 (glycogenin-1,6-{7[1,4-Glc], 4[1,4-Glc]}); glycogen, structure 4 (glycogenin-1,6-{2[1,4-Glc], [1,4-Glc]}); glycogen, structure 5 (glycogenin-2[1,4-Glc]); Glycylleucine; Glycyl-L-methionine; Glycylphenylalanine; Glycylproline; Glycyl-L-tyrosine; proton; Water; Hydrogen sulfide; hyaluronan; hyaluronan degradation product 1; hyaluronan biosynthesis, precursor 1; Hg2+; L-histidine; L-isoleucine; Chicory inulin; potassium; Kestose (2 fru, 1 glc inulin-type fructo-oligosaccharide); Kestopentaose (4 fru, 1 glc inulin-type fructo-oligosaccharide); Kestotetraose (3 fru, 1 glc inulin-type fructo-oligosaccharide); L-lactate; Lactulose; Lactose; L-leucine; L-lysine; Maltose; Maltohexaose; maltotriose; D-Mannose; mannotriose (beta-1,4); D-Methionine; L-methionine; L-methionyl-L-alanine; L-methionine-R-sulfoxide; L-Methionine Sulfoxide; magnesium; Mn2+; D-Mannitol; Menaquinone 7; Sodium; Nicotinate; Nicotinamide; Nitrosochloramphenicol; Ammonium; NMN; Nitrate; Nitrazepam, Benzalin, Neozepam; O2; Ornithine; Lead; L-phenylalanine; Protoheme; hydrogenphosphate; (R)-Pantothenate; L-proline; Putrescine; Pyridoxine; Ubiquinone-8; Raffinose; Riboflavin; Salicin; D-glucitol; sulfate; Spermidine; Stachyose; Succinate; Sucrose; Thiamin; L-threonine; trimethylamine; Trimethylamine N-oxide; Trehalose; L-tryptophan; L-tyrosine; uracil; Urea; L-valine; Xanthine; aldehydo-D-xylose; Zinc.

Genes: CGSSP19BS75_RS13615, CGSSP19BS75_RS14250, CGSSP19BS75_RS23515, CGSSP19BS75_RS20580, CGSSP19BS75_RS18835, CGSSP19BS75_RS20790, CGSSP19BS75_RS17510, CGSSP19BS75_RS13980, CGSSP19BS75_RS22690, CGSSP19BS75_RS17375, CGSSP19BS75_RS22710, CGSSP19BS75_RS14470, CGSSP19BS75_RS12770, CGSSP19BS75_RS23970, CGSSP19BS75_RS14050, CGSSP19BS75_RS14060, CGSSP19BS75_RS23975, CGSSP19BS75_RS16790, CGSSP19BS75_RS13820, CGSSP19BS75_RS13825, CGSSP19BS75_RS16335, CGSSP19BS75_RS16250, CGSSP19BS75_RS16215, CGSSP19BS75_RS16225, CGSSP19BS75_RS15255, CGSSP19BS75_RS18845, CGSSP19BS75_RS16280, CGSSP19BS75_RS18520, CGSSP19BS75_RS15080, CGSSP19BS75_RS20370, CGSSP19BS75_RS17380, CGSSP19BS75_RS16515, CGSSP19BS75_RS18840, CGSSP19BS75_RS16265, CGSSP19BS75_RS17995, CGSSP19BS75_RS14420, CGSSP19BS75_RS19610, CGSSP19BS75_RS15295, CGSSP19BS75_RS16520, CGSSP19BS75_RS16340, CGSSP19BS75_RS16290, CGSSP19BS75_RS20375, CGSSP19BS75_RS15660, CGSSP19BS75_RS19435, CGSSP19BS75_RS14140, CGSSP19BS75_RS16305, CGSSP19BS75_RS22420, CGSSP19BS75_RS14345, CGSSP19BS75_RS16445, CGSSP19BS75_RS18130, CGSSP19BS75_RS19535, CGSSP19BS75_RS21595, CGSSP19BS75_RS19710, CGSSP19BS75_RS13415, CGSSP19BS75_RS19015, CGSSP19BS75_RS18285, CGSSP19BS75_RS13475, CGSSP19BS75_RS15305, CGSSP19BS75_RS16315, CGSSP19BS75_RS22490, CGSSP19BS75_RS14715, CGSSP19BS75_RS19390, CGSSP19BS75_RS13480, CGSSP19BS75_RS16300, CGSSP19BS75_RS16255, CGSSP19BS75_RS22735, CGSSP19BS75_RS16270, CGSSP19BS75_RS23925, CGSSP19BS75_RS16230, CGSSP19BS75_RS18830, CGSSP19BS75_RS16285, CGSSP19BS75_RS17930, CGSSP19BS75_RS16235, CGSSP19BS75_RS16640, CGSSP19BS75_RS19705, CGSSP19BS75_RS20960, CGSSP19BS75_RS16240, CGSSP19BS75_RS20990, CGSSP19BS75_RS20265, CGSSP19BS75_RS16295, CGSSP19BS75_RS17950, CGSSP19BS75_RS17770, CGSSP19BS75_RS16310, CGSSP19BS75_RS18515, CGSSP19BS75_RS16245, CGSSP19BS75_RS16355, CGSSP19BS75_RS16220, CGSSP19BS75_RS18000, CGSSP19BS75_RS16345, CGSSP19BS75_RS20395, CGSSP19BS75_RS16275, CGSSP19BS75_RS16635, CGSSP19BS75_RS20365, CGSSP19BS75_RS21120, CGSSP19BS75_RS22745, CGSSP19BS75_RS19645, CGSSP19BS75_RS22550, CGSSP19BS75_RS16260, CGSSP19BS75_RS20715, CGSSP19BS75_RS18920, CGSSP19BS75_RS14400, CGSSP19BS75_RS20615, CGSSP19BS75_RS16350, CGSSP19BS75_RS21670, CGSSP19BS75_RS23520, CGSSP19BS75_RS21275, CGSSP19BS75_RS19170, CGSSP19BS75_RS21280, CGSSP19BS75_RS20610

Subsystem: Exchange/demand reaction